blankName (saracardoso/Metabolic_Models): Glycolysis / Gluconeogenesis
Organism: Homo sapiens
40 reactions and 81 genes.

- ethanol + NAD+ => acetaldehyde + H+ + NADH in the cytosol. MAR03905 (EC 1.1.1.1, 1.1.1.71), encoded by ADHFE1 or ADH6 or PTGR3 or ADH1A or ADH7 or ADH1B or ADH5 or ADH4 or ADH1C. PMID 10868354, 12491384, 12818203, 14674758, 15289102, 15299346, 15327949, 15682493, 15713978. Closed in the default model.
- acetaldehyde + H2O + NADP+ => acetate + 2 H+ + NADPH in the cytosol. MAR04283 (EC 1.2.1.5), encoded by ALDH3B1 or ALDH3A1 or ALDH3B2 or ALDH1A3. PMID 16411662, 2060039, 7779080, 8155713, 8605195, 9228057. Closed in the default model.
- acetate + ATP + CoA => acetyl-CoA + AMP + PPi in the cytosol. MAR04097 (EC 6.2.1.1), encoded by ACSS2. PMID 10843999, 11150295, 2884217, 4737256, 5995. Closed in the default model.
- acetate + ATP + H+ => acetyl adenylate + PPi in the cytosol. MAR04133 (EC 6.2.1.1), encoded by ACSS2. PMID 10843999, 14086739, 238571, 2901103. Closed in the default model.
- acetyl adenylate + CoA => acetyl-CoA + AMP + H+ in the cytosol. MAR04108 (EC 6.2.1.1), encoded by ACSS2. PMID 10843999, 14086739, 238571, 2901103. Closed in the default model.
- ethanol + NADP+ => acetaldehyde + H+ + NADPH in the cytosol. MAR03907 (EC 1.1.1.2), encoded by AKR1A1.
- CoA + NAD+ + pyruvate => acetyl-CoA + CO2 + NADH in the mitochondria. MAR04137 (EC 1.2.4.1, 2.3.1.12, 1.8.1.4, 1.2.1.51), encoded by DLD and PDHX and (PDHA1 or PDHA2) and DLAT and PDHB. PMID 11079566, 2643922, 8548923, 2249846.
- H+ + NADH + pyruvate <=> L-lactate + NAD+ in the peroxisome. MAR04281 (EC 1.1.1.27), encoded by LDHB or LDHA or UEVLD or LDHC or LDHAL6A or LDHAL6B. PMID 12042361, 17045662, 7449128, 9927705.
- acetaldehyde + H2O + NAD+ => acetate + 2 H+ + NADH in the mitochondria. MAR08357 (EC 1.2.1.3), encoded by ALDH3A2 or ALDH2 or ALDH1B1 or ALDH9A1 or ALDH7A1. Closed in the default model.
- acetate + ATP + CoA => acetyl-CoA + AMP + PPi in the mitochondria. MAR04099 (EC 6.2.1.1), encoded by ACSS3 or ACSS1. PMID 10843999, 11150295, 2884217, 4737256, 5995. Closed in the default model.
- H2O + methylglyoxal + NADP+ => 2 H+ + NADPH + pyruvate in the cytosol. MAR04360 (EC 1.2.1.49), encoded by PTGR3. PMID 20958, 4383524, 4391087, 6014, 7107625, 7107626, 7144586, 7763257, 7993370.
- H+ + NADH + pyruvate => L-lactate + NAD+ in the cytosol. MAR04388 (EC 1.1.1.27), encoded by LDHB or LDHA or UEVLD or LDHC or LDHAL6A or LDHAL6B. PMID 12042361, 17045662, 7449128, 9927705. Closed in the default model.
- 2-phospho-D-glycerate <=> H2O + PEP in the cytosol. MAR04363 (EC 4.2.1.11), encoded by ENO1 or ENO3 or ENO2. PMID 3536714, 7357031.
- ADP + H+ + PEP => ATP + pyruvate in the cytosol. MAR04358 (EC 2.7.1.40), encoded by PKM or TMEM54 or PKLR or HCN3. PMID 1009117, 7154942. Closed in the default model.
- 2-phospho-D-glycerate <=> 3-phospho-D-glycerate in the cytosol. MAR04365 (EC 5.4.2.11), encoded by PGAM2 or PGAM1 or BPGM or PGAM4. PMID 2840859, 6322090, 9688259.
- 1,3-bisphospho-D-glycerate + ADP <=> 3-phospho-D-glycerate + ATP in the cytosol. MAR04368 (EC 2.7.2.3), encoded by CRISP3 or PGK1 or MIA3 or PGK2. PMID 367367, 4203909.
- 1,3-bisphospho-D-glycerate + H2O => 3-phospho-D-glycerate + H+ + Pi in the cytosol. MAR04370 (EC 3.6.1.7), encoded by ACYP1 or ACYP2. Closed in the default model.
- 1,3-bisphospho-D-glycerate => 2,3-bisphospho-D-glycerate + H+ in the cytosol. MAR04371 (EC 5.4.2.1, 5.4.2.4), encoded by PGAM2 or PGAM1 or BPGM or PGAM4.
- 2,3-bisphospho-D-glycerate + H2O => 3-phospho-D-glycerate + Pi in the cytosol. MAR04372 (EC 3.1.3.13), encoded by BPGM.
- 1,3-bisphospho-D-glycerate + H+ + NADH <=> GAP + NAD+ + Pi in the cytosol. MAR04373 (EC 1.2.1.12), encoded by GAPDHS or GAPDH. PMID 12027953, 14993695, 3370218, 7144574.
- DHAP + GAP => fructose-1,6-bisphosphate in the cytosol. MAR04375 (EC 4.1.2.13), encoded by ALDOC or ALDOB or ALDOA or LOC112694756. PMID 10641038, 10797566, 12417303, 12676688, 1392515, 2752067. Closed in the default model.
- fructose-1,6-bisphosphate + H2O => fructose-6-phosphate + Pi in the cytosol. MAR04377 (EC 3.1.3.11), encoded by FBP2 or FBP1. PMID 15295071, 214743, 3032541. Closed in the default model.
- ATP + fructose-6-phosphate => ADP + fructose-1,6-bisphosphate + H+ in the cytosol. MAR04379 (EC 2.7.1.11), encoded by PFKP or PFKL or PFKM. PMID 12049998, 5667967. Closed in the default model.
- fructose-6-phosphate + UTP => fructose-1,6-bisphosphate + H+ + UDP in the cytosol. MAR04301 (EC 2.7.1.11), encoded by PFKP or PFKL or PFKM or CFAP410. PMID 11945275, 4276999. Closed in the default model.
- fructose-6-phosphate <=> glucose-6-phosphate in the cytosol. MAR04381 (EC 5.3.1.9), encoded by GPI. PMID 2272676, 2843500.
- glucose-1-phosphate <=> glucose-6-phosphate in the cytosol. MAR04396 (EC 5.4.2.2, 5.4.2.5, 5.4.2.6, 5.2.2.2), encoded by PGM1 or PGM5 or PGM2. PMID 600270.
- beta-D-glucose-6-phosphate <=> glucose-6-phosphate in the cytosol. MAR07748 (EC 5.3.1.9), encoded by GPI.
- beta-D-glucose-6-phosphate <=> fructose-6-phosphate in the cytosol. MAR07749 (EC 5.3.1.9), encoded by GPI.
- DHAP <=> GAP in the cytosol. MAR04391 (EC 5.3.1.1), encoded by TPI1. PMID 1168838, 15262334, 15522269, 1959537, 2339591.
- glucose-6-phosphate + H2O => glucose + Pi in the endoplasmic reticulum. MAR04521 (EC 3.1.3.9), encoded by G6PC1 or G6PC3 or G6PC2. PMID 12101013, 12485600, 1662952, 6291517, 6321405, 6935637. Closed in the default model.
- H+ + lipoamide + pyruvate => CO2 + S-acetyldihydrolipoamide in the mitochondria. MAR06410 (EC 1.2.4.1), encoded by (PDHA1 and PDHB) or (PDHA2 and PDHB). PMID 18032470, 2323578, 2748588.
- CoA + S-acetyldihydrolipoamide => acetyl-CoA + dihydrolipoamide in the mitochondria. MAR06412 (EC 2.3.1.12), encoded by (DLD and PDHA1 and DLAT and PDHB) or (DLD and DLAT and PDHA2 and PDHB). PMID 12108679, 14741190.
- beta-D-glucose <=> glucose in the cytosol. MAR07745 (EC 5.1.3.3), encoded by GALM.
- ATP + glucose => ADP + glucose-6-phosphate + H+ in the cytosol. MAR04394 (EC 2.7.1.1, 2.7.1.2, 2.7.1.147), encoded by GCK or HKDC1 or HK1 or ADPGK or HK2 or HK3. PMID 16906315, 7061426, 7150652, 8717435. Closed in the default model.
- ATP + beta-D-glucose => ADP + beta-D-glucose-6-phosphate + H+ in the cytosol. MAR07746 (EC 2.7.1.1, 2.7.1.2), encoded by GCK or HKDC1 or HK1 or HK2 or HK3. Closed in the default model.
- ADP + beta-D-glucose => AMP + beta-D-glucose-6-phosphate + H+ in the cytosol. MAR07747 (EC 2.7.1.147), encoded by ADPGK.
- ethanol + H2O2 => acetaldehyde + 2 H2O in the peroxisome. MAR08360 (EC 1.11.1.6), encoded by CAT.
- ethanol + H+ + NADPH + O2 => acetaldehyde + 2 H2O + NADP+ in the cytosol. MAR08757, encoded by CYP2E1. Closed in the default model.
- FAD [mitochondria] + sn-glycerol-3-phosphate [cytosol] => DHAP [cytosol] + FADH2 [mitochondria]. Glycerol-3-Phosphate Dehydrogenase (FAD), Mitochondrial (EC 1.1.99.5), encoded by GPD2. PMID 11385633, 8549872. Closed in the default model.
- DHAP + erythrose-4-phosphate => sedoheptulose-1,7-bisphosphate in the cytosol. MAR04355 (EC 4.1.2.13), encoded by ALDOC or ALDOB or ALDOA or LOC112694756. PMID 10214945, 2198022, 4052378, 4084320, 6952783. Closed in the default model.